One subsystem of Pseudomonas_E_qingdaonensis_S5_bc5__testmultiplegenomes.RAST.fbamodel (TheMEMOLab/SalmonMicrobialGenomeAtlas_SMGA), a genome-scale metabolic model of an organism or community that the file does not name: 6 reactions and 6 genes.
The model file names no subsystems; reactions are grouped by the subsystem or pathway that their identifiers have in BiGG, VMH, KEGG or MetaCyc, so a group may be only a fragment of its pathway.

- ATP + BIOT -> PPi + Biotinyl-5-AMP in the cytosol_0. Biotin:CoA ligase (AMP-forming) (EC 6.2.1.11, 6.3.4.10, 6.3.4.11), encoded by Pseudomonas_E_qingdaonensis_S5_bc5__testmultiplegenomes.RAST.CDS.4568.
- Biotinyl-5-AMP + Apo-[carboxylase] <-> AMP + H+ + Holo-[carboxylase] in the cytosol_0. Biotinyl-5'-AMP:apo-[carboxylase] ligase (AMP-forming) (EC 6.3.4.10, 6.3.4.11, 6.3.4.15), encoded by Pseudomonas_E_qingdaonensis_S5_bc5__testmultiplegenomes.RAST.CDS.4568.
- L-Alanine + H+ + Pimeloyl-CoA -> CoA + CO2 + 8-Amino-7-oxononanoate in the cytosol_0. 6 Carboxyhexanoyl CoA L alanine C carboxyhexanoyltransferase decarboxylating (EC 2.3.1.47), encoded by Pseudomonas_E_qingdaonensis_S5_bc5__testmultiplegenomes.RAST.CDS.4669.
- S-Adenosyl-L-methionine + 8-Amino-7-oxononanoate <-> 7-8-Diaminononanoate + S-Adenosyl-4-methylthio-2-oxobutanoate in the cytosol_0. S-Adenosyl-L-methionine:8-amino-7-oxononanoate aminotransferase (EC 2.6.1.62), encoded by Pseudomonas_E_qingdaonensis_S5_bc5__testmultiplegenomes.RAST.CDS.5758 or Pseudomonas_E_qingdaonensis_S5_bc5__testmultiplegenomes.RAST.CDS.2759.
- ATP + CO2 + 7-8-Diaminononanoate -> ADP + Phosphate + 3 H+ + Dethiobiotin in the cytosol_0. 7,8-Diaminononanoate:carbon-dioxide cyclo-ligase (EC 6.3.3.3), encoded by Pseudomonas_E_qingdaonensis_S5_bc5__testmultiplegenomes.RAST.CDS.4666.
- H2O + O-[S-(6-methoxycarbonylhexanoyl)pantetheine-4'-phosphoryl]-L-serine(1-) residue <-> Methanol + 7-Hydroxy-7-oxoheptanoyl-[acyl-carrier protein] in the cytosol_0. pimelyl acyl carrier protein methyl ester hydrolase (EC 3.1.1.85), encoded by Pseudomonas_E_qingdaonensis_S5_bc5__testmultiplegenomes.RAST.CDS.4668.

Subsystem: Biotin metabolism